One subsystem of Lactobacillus rhamnosus 2166 (Tjmoutinho/Lactobacillus), a genome-scale metabolic model of Lacticaseibacillus rhamnosus: 10 reactions and 9 genes.
The model file names no subsystems; reactions are grouped by the subsystem or pathway that their identifiers have in BiGG, VMH, KEGG or MetaCyc, so a group may be only a fragment of its pathway.

1. CoA:apo-[acyl-carrier-protein] pantetheinephosphotransferase, EC 2.7.8.-, 2.7.8.7
   CoA + apo-ACP <-> Adenosine 3-5-bisphosphate + ACP  (cytosol)
   Genes: 1381116_._3_._peg_._1707 or 1381116_._3_._peg_._2002

2. ATP:pantothenate 4'-phosphotransferase, EC 2.7.1.33
   ATP + PAN <-> ADP + H+ + 4-phosphopantothenate  (cytosol)
   Genes: (1381116_._3_._peg_._1297 or 1381116_._3_._peg_._1298) or (1381116_._3_._peg_._1297 or 1381116_._3_._peg_._1298)

3. (R)-4'-Phosphopantothenate:L-cysteine ligase, EC 6.3.2.5
   CTP + L-Cysteine + 4-phosphopantothenate -> PPi + CMP + 2 H+ + (R)-4'-Phosphopantothenoyl-L-cysteine  (cytosol)
   Genes: 1381116_._3_._peg_._3438

4. ATP:pantothenate 4'-phosphotransferase, EC 2.7.1.33
   ATP + N-Pantothenoylcysteine <-> ADP + H+ + (R)-4'-Phosphopantothenoyl-L-cysteine  (cytosol)
   Genes: 1381116_._3_._peg_._1297 or 1381116_._3_._peg_._1298

5. N-[(R)-4'-Phosphopantothenoyl]-L-cysteine carboxy-lyase, EC 4.1.1.36
   H+ + (R)-4'-Phosphopantothenoyl-L-cysteine -> CO2 + Phosphopantetheine  (cytosol)
   Genes: 1381116_._3_._peg_._3438 and 1381116_._3_._peg_._3438

6. ATP:pantetheine-4'-phosphate adenylyltransferase, EC 2.7.7.3
   ATP + Phosphopantetheine <-> PPi + Dephospho-CoA  (cytosol)
   Genes: 1381116_._3_._peg_._2838

7. ATP:dephospho-CoA 3'-phosphotransferase, EC 2.7.1.24
   ATP + Dephospho-CoA -> ADP + CoA + H+  (cytosol)
   Genes: 1381116_._3_._peg_._3100

8. ATP:pantothenate 4'-phosphotransferase, EC 2.7.1.33, 2.7.1.34
   ATP + Pantetheine <-> ADP + H+ + Phosphopantetheine  (cytosol)
   Genes: 1381116_._3_._peg_._1297 or 1381116_._3_._peg_._1298

9. (R)-4'-Phosphopantothenate:L-cysteine ligase, EC 6.3.2.5, 6.3.2.51
   ATP + L-Cysteine + 4-phosphopantothenate -> PPi + AMP + 2 H+ + (R)-4'-Phosphopantothenoyl-L-cysteine  (cytosol)
   Genes: 1381116_._3_._peg_._3438

10. 5,10-Methylenetetrahydrofolate:3-methyl-2-oxobutanoate hydroxymethyltransferase, EC 2.1.2.11
   H2O + 3-Methyl-2-oxobutanoate + 5-10-Methylenetetrahydrofolate <-> Tetrahydrofolate + 2-Dehydropantoate  (cytosol)
   Genes: 1381116_._3_._peg_._3036 or 1381116_._3_._peg_._3037

Genes: 1381116_._3_._peg_._3438, 1381116_._3_._peg_._3100, 1381116_._3_._peg_._2838, 1381116_._3_._peg_._1707, 1381116_._3_._peg_._2002, 1381116_._3_._peg_._1297, 1381116_._3_._peg_._1298, 1381116_._3_._peg_._3036, 1381116_._3_._peg_._3037

Subsystem: Pantothenate and CoA biosynthesis